Fatty acid biosynthesis - Escherichia coli O157:H7 EC4115 (EHEC)
KEGG pathway ecf00061
Organism: Escherichia coli O157:H7 EC4115 (EHEC) (Prokaryotes > Bacteria > Enterobacteria > Escherichia)
Derived from the reference map by orthology, which does not show that the pathway is active here.
Class: Metabolism > Lipid metabolism

Fatty acid biosynthesis, elongation (module M00083, complete in this genome)
1. Acetyl-[acyl-carrier protein] + Malonyl-[acyl-carrier protein] => Acetoacetyl-[acp]. Acetyl-[acyl-carrier protein] + Malonyl-[acyl-carrier protein] <=> Acetoacetyl-[acp] + CO2 + Acyl-carrier protein (R04355, EC 2.3.1.179, 2.3.1.41). Catalysed by 3-oxoacyl-[acyl-carrier-protein] synthase I: ECH74115_4811, fabB (ECH74115_3464); 3-oxoacyl-[acyl-carrier-protein] synthase II: ECH74115_4814, fabF (ECH74115_1474).
2. Acetoacetyl-[acp] <=> (3R)-3-Hydroxybutanoyl-[acyl-carrier protein]. (3R)-3-Hydroxybutanoyl-[acyl-carrier protein] + NADP+ <=> Acetoacetyl-[acp] + NADPH + H+ (R04533, EC 1.1.1.100). Catalysed by 3-oxoacyl-[acyl-carrier protein] reductase: fabG (ECH74115_1472), ECH74115_4813.
3. (3R)-3-Hydroxybutanoyl-[acyl-carrier protein] <=> But-2-enoyl-[acyl-carrier protein]. (3R)-3-Hydroxybutanoyl-[acyl-carrier protein] <=> But-2-enoyl-[acyl-carrier protein] + H2O (R04428, EC 4.2.1.59). Catalysed by 3-hydroxyacyl-[acyl-carrier protein] dehydratase / trans-2-decenoyl-[acyl-carrier protein] isomerase: fabA (ECH74115_1118); 3-hydroxyacyl-[acyl-carrier-protein] dehydratase: fabZ (ECH74115_0190).
4. But-2-enoyl-[acyl-carrier protein] <=> Butyryl-[acp]. Butyryl-[acp] + NAD+ <=> But-2-enoyl-[acyl-carrier protein] + NADH + H+ (R04429, EC 1.3.1.9). Catalysed by enoyl-[acyl-carrier protein] reductase I: fabI (ECH74115_1925). Alternatively: Butyryl-[acp] + NADP+ <=> But-2-enoyl-[acyl-carrier protein] + NADPH + H+ (R04430, EC 1.3.1.10). Catalysed by enoyl-[acyl-carrier protein] reductase I: fabI.
5. Butyryl-[acp] + Malonyl-[acyl-carrier protein] => 3-Oxohexanoyl-[acp]. Butyryl-[acp] + Malonyl-[acyl-carrier protein] <=> 3-Oxohexanoyl-[acp] + CO2 + Acyl-carrier protein (R04952, EC 2.3.1.179, 2.3.1.41). Catalysed by 3-oxoacyl-[acyl-carrier-protein] synthase I: ECH74115_4811, fabB; 3-oxoacyl-[acyl-carrier-protein] synthase II: ECH74115_4814, fabF.
6. 3-Oxohexanoyl-[acp] <=> (3R)-3-Hydroxyhexanoyl-[acyl-carrier protein]. (3R)-3-Hydroxyhexanoyl-[acyl-carrier protein] + NADP+ <=> 3-Oxohexanoyl-[acp] + NADPH + H+ (R04953, EC 1.1.1.100). Catalysed by 3-oxoacyl-[acyl-carrier protein] reductase: fabG, ECH74115_4813.
7. (3R)-3-Hydroxyhexanoyl-[acyl-carrier protein] <=> trans-Hex-2-enoyl-[acp]. (3R)-3-Hydroxyhexanoyl-[acyl-carrier protein] <=> trans-Hex-2-enoyl-[acp] + H2O (R04954, EC 4.2.1.59). Catalysed by 3-hydroxyacyl-[acyl-carrier protein] dehydratase / trans-2-decenoyl-[acyl-carrier protein] isomerase: fabA; 3-hydroxyacyl-[acyl-carrier-protein] dehydratase: fabZ.
8. trans-Hex-2-enoyl-[acp] <=> Hexanoyl-[acp]. Hexanoyl-[acp] + NAD+ <=> trans-Hex-2-enoyl-[acp] + NADH + H+ (R04955, EC 1.3.1.9). Catalysed by enoyl-[acyl-carrier protein] reductase I: fabI. Alternatively: Hexanoyl-[acp] + NADP+ <=> trans-Hex-2-enoyl-[acp] + NADPH + H+ (R04956, EC 1.3.1.10). Catalysed by enoyl-[acyl-carrier protein] reductase I: fabI.
9. Hexanoyl-[acp] + Malonyl-[acyl-carrier protein] => 3-Oxooctanoyl-[acp]. Hexanoyl-[acp] + Malonyl-[acyl-carrier protein] <=> 3-Oxooctanoyl-[acp] + CO2 + Acyl-carrier protein (R04957, EC 2.3.1.179, 2.3.1.41). Catalysed by 3-oxoacyl-[acyl-carrier-protein] synthase I: ECH74115_4811, fabB; 3-oxoacyl-[acyl-carrier-protein] synthase II: ECH74115_4814, fabF.
10. 3-Oxooctanoyl-[acp] <=> (3R)-3-Hydroxyoctanoyl-[acyl-carrier protein]. (3R)-3-Hydroxyoctanoyl-[acyl-carrier protein] + NADP+ <=> 3-Oxooctanoyl-[acp] + NADPH + H+ (R04536, EC 1.1.1.100). Catalysed by 3-oxoacyl-[acyl-carrier protein] reductase: fabG, ECH74115_4813.
11. (3R)-3-Hydroxyoctanoyl-[acyl-carrier protein] <=> trans-Oct-2-enoyl-[acp]. (3R)-3-Hydroxyoctanoyl-[acyl-carrier protein] <=> trans-Oct-2-enoyl-[acp] + H2O (R04537, EC 4.2.1.59). Catalysed by 3-hydroxyacyl-[acyl-carrier protein] dehydratase / trans-2-decenoyl-[acyl-carrier protein] isomerase: fabA; 3-hydroxyacyl-[acyl-carrier-protein] dehydratase: fabZ.
12. trans-Oct-2-enoyl-[acp] <=> Octanoyl-[acp]. Octanoyl-[acp] + NAD+ <=> trans-Oct-2-enoyl-[acp] + NADH + H+ (R04958, EC 1.3.1.9). Catalysed by enoyl-[acyl-carrier protein] reductase I: fabI. Alternatively: Octanoyl-[acp] + NADP+ <=> trans-Oct-2-enoyl-[acp] + NADPH + H+ (R04959, EC 1.3.1.10). Catalysed by enoyl-[acyl-carrier protein] reductase I: fabI.
13. Octanoyl-[acp] + Malonyl-[acyl-carrier protein] => 3-Oxodecanoyl-[acp]. Octanoyl-[acp] + Malonyl-[acyl-carrier protein] <=> 3-Oxodecanoyl-[acp] + CO2 + Acyl-carrier protein (R04960, EC 2.3.1.179, 2.3.1.41). Catalysed by 3-oxoacyl-[acyl-carrier-protein] synthase I: ECH74115_4811, fabB; 3-oxoacyl-[acyl-carrier-protein] synthase II: ECH74115_4814, fabF.
14. 3-Oxodecanoyl-[acp] <=> (3R)-3-Hydroxydecanoyl-[acyl-carrier protein]. (3R)-3-Hydroxydecanoyl-[acyl-carrier protein] + NADP+ <=> 3-Oxodecanoyl-[acp] + NADPH (R04534, EC 1.1.1.100). Catalysed by 3-oxoacyl-[acyl-carrier protein] reductase: fabG, ECH74115_4813.
15. (3R)-3-Hydroxydecanoyl-[acyl-carrier protein] <=> trans-Dec-2-enoyl-[acp]. (3R)-3-Hydroxydecanoyl-[acyl-carrier protein] <=> trans-Dec-2-enoyl-[acp] + H2O (R04535, EC 4.2.1.59). Catalysed by 3-hydroxyacyl-[acyl-carrier protein] dehydratase / trans-2-decenoyl-[acyl-carrier protein] isomerase: fabA; 3-hydroxyacyl-[acyl-carrier-protein] dehydratase: fabZ.
16. trans-Dec-2-enoyl-[acp] <=> Decanoyl-[acp]. Decanoyl-[acp] + NAD+ <=> trans-Dec-2-enoyl-[acp] + NADH + H+ (R04961, EC 1.3.1.9). Catalysed by enoyl-[acyl-carrier protein] reductase I: fabI. Alternatively: Decanoyl-[acp] + NADP+ <=> trans-Dec-2-enoyl-[acp] + NADPH + H+ (R04962, EC 1.3.1.10). Catalysed by enoyl-[acyl-carrier protein] reductase I: fabI.
17. Decanoyl-[acp] + Malonyl-[acyl-carrier protein] => 3-Oxododecanoyl-[acp]. Decanoyl-[acp] + Malonyl-[acyl-carrier protein] <=> 3-Oxododecanoyl-[acp] + CO2 + Acyl-carrier protein (R04963, EC 2.3.1.179, 2.3.1.41). Catalysed by 3-oxoacyl-[acyl-carrier-protein] synthase I: ECH74115_4811, fabB; 3-oxoacyl-[acyl-carrier-protein] synthase II: ECH74115_4814, fabF.
18. 3-Oxododecanoyl-[acp] <=> (3R)-3-Hydroxydodecanoyl-[acyl-carrier protein]. (3R)-3-Hydroxydodecanoyl-[acyl-carrier protein] + NADP+ <=> 3-Oxododecanoyl-[acp] + NADPH + H+ (R04964, EC 1.1.1.100). Catalysed by 3-oxoacyl-[acyl-carrier protein] reductase: fabG, ECH74115_4813.
19. (3R)-3-Hydroxydodecanoyl-[acyl-carrier protein] <=> trans-Dodec-2-enoyl-[acp]. (3R)-3-Hydroxydodecanoyl-[acyl-carrier protein] <=> trans-Dodec-2-enoyl-[acp] + H2O (R04965, EC 4.2.1.59). Catalysed by 3-hydroxyacyl-[acyl-carrier protein] dehydratase / trans-2-decenoyl-[acyl-carrier protein] isomerase: fabA; 3-hydroxyacyl-[acyl-carrier-protein] dehydratase: fabZ.
20. trans-Dodec-2-enoyl-[acp] <=> Dodecanoyl-[acyl-carrier protein]. Dodecanoyl-[acyl-carrier protein] + NAD+ <=> trans-Dodec-2-enoyl-[acp] + NADH + H+ (R04724, EC 1.3.1.9). Catalysed by enoyl-[acyl-carrier protein] reductase I: fabI. Alternatively: Dodecanoyl-[acyl-carrier protein] + NADP+ <=> trans-Dodec-2-enoyl-[acp] + NADPH + H+ (R04725, EC 1.3.1.10). Catalysed by enoyl-[acyl-carrier protein] reductase I: fabI.
21. Dodecanoyl-[acyl-carrier protein] + Malonyl-[acyl-carrier protein] => 3-Oxotetradecanoyl-[acp]. Dodecanoyl-[acyl-carrier protein] + Malonyl-[acyl-carrier protein] <=> 3-Oxotetradecanoyl-[acp] + CO2 + Acyl-carrier protein (R04726, EC 2.3.1.179, 2.3.1.41). Catalysed by 3-oxoacyl-[acyl-carrier-protein] synthase I: ECH74115_4811, fabB; 3-oxoacyl-[acyl-carrier-protein] synthase II: ECH74115_4814, fabF.
22. 3-Oxotetradecanoyl-[acp] <=> (3R)-3-Hydroxytetradecanoyl-[acyl-carrier protein]. (3R)-3-Hydroxytetradecanoyl-[acyl-carrier protein] + NADP+ <=> 3-Oxotetradecanoyl-[acp] + NADPH + H+ (R04566, EC 1.1.1.100). Catalysed by 3-oxoacyl-[acyl-carrier protein] reductase: fabG, ECH74115_4813.
23. (3R)-3-Hydroxytetradecanoyl-[acyl-carrier protein] <=> trans-Tetradec-2-enoyl-[acp]. (3R)-3-Hydroxytetradecanoyl-[acyl-carrier protein] <=> trans-Tetradec-2-enoyl-[acp] + H2O (R04568, EC 4.2.1.59). Catalysed by 3-hydroxyacyl-[acyl-carrier protein] dehydratase / trans-2-decenoyl-[acyl-carrier protein] isomerase: fabA; 3-hydroxyacyl-[acyl-carrier-protein] dehydratase: fabZ.
24. trans-Tetradec-2-enoyl-[acp] <=> Tetradecanoyl-[acp]. Tetradecanoyl-[acp] + NAD+ <=> trans-Tetradec-2-enoyl-[acp] + NADH + H+ (R04966, EC 1.3.1.9). Catalysed by enoyl-[acyl-carrier protein] reductase I: fabI. Alternatively: Tetradecanoyl-[acp] + NADP+ <=> trans-Tetradec-2-enoyl-[acp] + NADPH + H+ (R04967, EC 1.3.1.10). Catalysed by enoyl-[acyl-carrier protein] reductase I: fabI.
25. Tetradecanoyl-[acp] + Malonyl-[acyl-carrier protein] => 3-Oxohexadecanoyl-[acp]. Tetradecanoyl-[acp] + Malonyl-[acyl-carrier protein] <=> 3-Oxohexadecanoyl-[acp] + CO2 + Acyl-carrier protein (R04968, EC 2.3.1.179, 2.3.1.41). Catalysed by 3-oxoacyl-[acyl-carrier-protein] synthase I: ECH74115_4811, fabB; 3-oxoacyl-[acyl-carrier-protein] synthase II: ECH74115_4814, fabF.
26. 3-Oxohexadecanoyl-[acp] <=> (3R)-3-Hydroxypalmitoyl-[acyl-carrier protein]. (3R)-3-Hydroxypalmitoyl-[acyl-carrier protein] + NADP+ <=> 3-Oxohexadecanoyl-[acp] + NADPH + H+ (R04543, EC 1.1.1.100). Catalysed by 3-oxoacyl-[acyl-carrier protein] reductase: fabG, ECH74115_4813.
27. (3R)-3-Hydroxypalmitoyl-[acyl-carrier protein] <=> trans-Hexadec-2-enoyl-[acp]. (3R)-3-Hydroxypalmitoyl-[acyl-carrier protein] <=> trans-Hexadec-2-enoyl-[acp] + H2O (R04544, EC 4.2.1.59). Catalysed by 3-hydroxyacyl-[acyl-carrier protein] dehydratase / trans-2-decenoyl-[acyl-carrier protein] isomerase: fabA; 3-hydroxyacyl-[acyl-carrier-protein] dehydratase: fabZ.
28. trans-Hexadec-2-enoyl-[acp] <=> Hexadecanoyl-[acp]. Hexadecanoyl-[acp] + NAD+ <=> trans-Hexadec-2-enoyl-[acp] + NADH + H+ (R04969, EC 1.3.1.9). Catalysed by enoyl-[acyl-carrier protein] reductase I: fabI. Alternatively: Hexadecanoyl-[acp] + NADP+ <=> trans-Hexadec-2-enoyl-[acp] + NADPH + H+ (R04970, EC 1.3.1.10). Catalysed by enoyl-[acyl-carrier protein] reductase I: fabI.

Fatty acid biosynthesis, initiation (module M00082, complete in this genome)
1. Acetyl-CoA <=> Malonyl-CoA. ATP + Acetyl-CoA + HCO3- <=> ADP + Orthophosphate + Malonyl-CoA (R00742, EC 6.4.1.2). Catalysed by acetyl-CoA carboxylase, biotin carboxylase subunit: accC (ECH74115_4573); acetyl-CoA carboxylase carboxyl transferase subunit alpha: accA (ECH74115_0195); acetyl-CoA carboxylase carboxyl transferase subunit beta: accD (ECH74115_3456); acetyl-CoA carboxylase biotin carboxyl carrier protein: accB (ECH74115_4572).
2. Malonyl-CoA => Malonyl-[acyl-carrier protein]. Malonyl-CoA + Acyl-carrier protein <=> CoA + Malonyl-[acyl-carrier protein] (R01626, EC 2.3.1.39). Catalysed by [acyl-carrier-protein] S-malonyltransferase: fabD (ECH74115_1471), fabD (ECH74115_1296).
3. From the substrate of step 1: Acetyl-CoA => Acetyl-[acyl-carrier protein]. Reaction R01624. No gene is listed for this step.
4. Acetyl-[acyl-carrier protein] + Malonyl-[acyl-carrier protein] => Acetoacetyl-[acp]. Reaction R04355 (ECH74115_4811, fabB, ECH74115_4814, fabF), as in step 1 of module M00083.
  Alternative to steps 3-4: Acetyl-CoA + Malonyl-[acyl-carrier protein] => Acetoacetyl-[acp]. Acetyl-CoA + Malonyl-[acyl-carrier protein] <=> Acetoacetyl-[acp] + CoA + CO2 (R10707, EC 2.3.1.180). Catalysed by 3-oxoacyl-[acyl-carrier-protein] synthase III: fabH (ECH74115_1470).

Further reactions
  Hexadecanoic acid => Palmitoyl-CoA. ATP + Hexadecanoic acid + CoA <=> AMP + Palmitoyl-CoA + Diphosphate (R01280, EC 6.2.1.3). Catalysed by long-chain-fatty-acid---CoA ligase: fadD (ECH74115_2532).
  Acyl-[acyl-carrier protein] + Malonyl-[acyl-carrier protein] => 3-Oxoacyl-[acyl-carrier protein]. Acyl-[acyl-carrier protein] + Malonyl-[acyl-carrier protein] <=> 3-Oxoacyl-[acyl-carrier protein] + CO2 + Acyl-carrier protein (R02768, EC 2.3.1.179, 2.3.1.41). Catalysed by 3-oxoacyl-[acyl-carrier-protein] synthase I: ECH74115_4811, fabB; 3-oxoacyl-[acyl-carrier-protein] synthase II: ECH74115_4814, fabF.
  3-Oxoacyl-[acyl-carrier protein] <=> (3R)-3-Hydroxyacyl-[acyl-carrier protein]. (3R)-3-Hydroxyacyl-[acyl-carrier protein] + NADP+ <=> 3-Oxoacyl-[acyl-carrier protein] + NADPH + H+ (R02767, EC 1.1.1.100). Catalysed by 3-oxoacyl-[acyl-carrier protein] reductase: fabG, ECH74115_4813.
  (3R)-3-Hydroxyacyl-[acyl-carrier protein] <=> trans-2,3-Dehydroacyl-[acyl-carrier protein]. (3R)-3-Hydroxyacyl-[acyl-carrier protein] <=> trans-2,3-Dehydroacyl-[acyl-carrier protein] + H2O (R10208, EC 4.2.1.59). Catalysed by 3-hydroxyacyl-[acyl-carrier protein] dehydratase / trans-2-decenoyl-[acyl-carrier protein] isomerase: fabA; 3-hydroxyacyl-[acyl-carrier-protein] dehydratase: fabZ.
  trans-2,3-Dehydroacyl-[acyl-carrier protein] <=> Acyl-[acyl-carrier protein]. Acyl-[acyl-carrier protein] + NAD+ <=> trans-2,3-Dehydroacyl-[acyl-carrier protein] + NADH + H+ (R01403, EC 1.3.1.9). Catalysed by enoyl-[acyl-carrier protein] reductase I: fabI.
  trans-2,3-Dehydroacyl-[acyl-carrier protein] <=> Acyl-[acyl-carrier protein]. Acyl-[acyl-carrier protein] + NADP+ <=> trans-2,3-Dehydroacyl-[acyl-carrier protein] + NADPH + H+ (R01404, EC 1.3.1.10). Catalysed by enoyl-[acyl-carrier protein] reductase I: fabI.
  Hexadecanoyl-[acp] + Malonyl-[acyl-carrier protein] => 3-Oxostearoyl-[acp]. Hexadecanoyl-[acp] + Malonyl-[acyl-carrier protein] <=> 3-Oxostearoyl-[acp] + Acyl-carrier protein + CO2 (R07762, EC 2.3.1.179, 2.3.1.41). Catalysed by 3-oxoacyl-[acyl-carrier-protein] synthase I: ECH74115_4811, fabB; 3-oxoacyl-[acyl-carrier-protein] synthase II: ECH74115_4814, fabF.
  3-Oxostearoyl-[acp] <=> (3R)-3-Hydroxyoctadecanoyl-[acyl-carrier protein]. 3-Oxostearoyl-[acp] + NADPH + H+ <=> (3R)-3-Hydroxyoctadecanoyl-[acyl-carrier protein] + NADP+ (R07763, EC 1.1.1.100). Catalysed by 3-oxoacyl-[acyl-carrier protein] reductase: fabG, ECH74115_4813.
  (3R)-3-Hydroxyoctadecanoyl-[acyl-carrier protein] <=> (2E)-Octadecenoyl-[acp]. (3R)-3-Hydroxyoctadecanoyl-[acyl-carrier protein] <=> (2E)-Octadecenoyl-[acp] + H2O (R07764, EC 2.3.1.-, 4.2.1.-). Catalysed by 3-hydroxyacyl-[acyl-carrier-protein] dehydratase: fabZ.
  (2E)-Octadecenoyl-[acp] <=> Octadecanoyl-[acyl-carrier protein]. (2E)-Octadecenoyl-[acp] + NADH + H+ <=> Octadecanoyl-[acyl-carrier protein] + NAD+ (R07765, EC 1.3.1.9). Catalysed by enoyl-[acyl-carrier protein] reductase I: fabI.
  trans-Dec-2-enoyl-[acp] <=> cis-Dec-3-enoyl-[acp] (R07639, EC 5.3.3.14). Catalysed by 3-hydroxyacyl-[acyl-carrier protein] dehydratase / trans-2-decenoyl-[acyl-carrier protein] isomerase: fabA.
  Long-chain fatty acid => Long-chain acyl-CoA. ATP + Long-chain fatty acid + CoA <=> AMP + Diphosphate + Long-chain acyl-CoA (R00390, EC 6.2.1.3). Catalysed by long-chain-fatty-acid---CoA ligase: fadD.

Other genes on the map
  ECH74115_4800: acyl carrier protein [K02078]
  ECH74115_4801: acyl carrier protein [K02078]
  ECH74115_1286: putative acyl-carrier protein [K02078]
  acpP (ECH74115_1473): acyl carrier protein [K02078]

Modules complete in this genome
  beta-Oxidation, acyl-CoA synthesis (M00086)
  Fatty acid biosynthesis, initiation (M00082)
  Fatty acid biosynthesis, elongation (M00083)
